Pathway: Vitamin B6 metabolism - Corynebacterium diphtheriae 241
KEGG pathway cdp00750
Organism: Corynebacterium diphtheriae 241 (Prokaryotes > Bacteria > Actinomycetota > Corynebacterium)
Genes are placed on KEGG's reference pathway by orthology. The organism may not use every step.
Class: Metabolism > Metabolism of cofactors and vitamins

Reactions:
* 2-Oxo-3-hydroxy-4-phosphobutanoate <=> O-Phospho-4-hydroxy-L-threonine. O-Phospho-4-hydroxy-L-threonine + 2-Oxoglutarate <=> 2-Oxo-3-hydroxy-4-phosphobutanoate + L-Glutamate (R05085, EC 2.6.1.52). Catalysed by phosphoserine aminotransferase: serC (CD241_0711).
* D-Ribose 5-phosphate + D-Glyceraldehyde 3-phosphate + L-Glutamine => Pyridoxal phosphate. D-Ribose 5-phosphate + D-Glyceraldehyde 3-phosphate + L-Glutamine <=> Pyridoxal phosphate + L-Glutamate + 3 H2O + Orthophosphate (R10089, EC 4.3.3.6). Catalysed by pyridoxal 5'-phosphate synthase pdxS subunit: pdxS (CD241_0181); pyridoxal 5'-phosphate synthase pdxT subunit: pdxT (CD241_0182).
* O-Phospho-4-hydroxy-L-threonine => 4-Hydroxy-L-threonine. O-Phospho-4-hydroxy-L-threonine + H2O <=> 4-Hydroxy-L-threonine + Orthophosphate (R05086, EC 4.2.3.1). Catalysed by threonine synthase: thrC (CD241_1600).
* Pyridoxal => Pyridoxal phosphate. ATP + Pyridoxal <=> ADP + Pyridoxal phosphate (R00174, EC 2.7.1.35). Catalysed by pyridoxine kinase: CD241_1647.
* Pyridoxine => Pyridoxine phosphate. ATP + Pyridoxine <=> ADP + Pyridoxine phosphate (R01909, EC 2.7.1.35). Catalysed by pyridoxine kinase: CD241_1647.
* Pyridoxamine => Pyridoxamine phosphate. ATP + Pyridoxamine <=> ADP + Pyridoxamine phosphate (R02493, EC 2.7.1.35). Catalysed by pyridoxine kinase: CD241_1647.

Modules complete in this genome:
* Pyridoxal phosphate biosynthesis, R5P + glyceraldehyde-3P + glutamine => pyridoxal-P (M00916)
